AGORA2 Enterococcus faecalis B1678: Thiamine metabolism
Organism: Enterococcus faecalis B1678
9 reactions and 10 genes.

- Adenylyl-[ThiS protein] + S-sulfanylcysteine-[IscS protein] + NADPH <-> AMP + HS-[IscS protein] + NADP+ + Thiocarboxy-[ThiS protein] in the cytosol. tRNA uracil 4-sulfurtransferase, encoded by 1157348.3.2703_15.peg.
- ATP + L-cysteine + 1-deoxy-D-xylulose 5-phosphate + L-tyrosine -> 4-Hydroxy-benzyl alcohol + 4-Methyl-5-(2-phosphoethyl)-thiazole + L-alanine + AMP + CO2 + H2O + H+ + Diphosphate in the cytosol. thiazole phosphate synthesis, encoded by (Enterococcus_faecalis_B1678__.RAST.CDS.3010 or Enterococcus_faecalis_B1678__.RAST.CDS.2621) and unknown genes. MetaNetX MNXR69971.
- 2-Methyl-4-amino-5-hydroxymethylpyrimidine diphosphate + 4-Methyl-5-(2-phosphoethyl)-thiazole + H+ -> Diphosphate + Thiamin monophosphate in the cytosol. thiamine-phosphate diphosphorylase (EC 2.5.1.3), encoded by Enterococcus_faecalis_B1678__.RAST.CDS.3198. MetaNetX MNXR55960.
- 2-Methyl-4-amino-5-hydroxymethylpyrimidine diphosphate + 4-Methyl-5-[2-(phosphonooxy)ethyl]-1,3-thiazole-2-carboxylate + 2 H+ <-> CO2 + Diphosphate + Thiamin monophosphate in the cytosol. Thiamine-phosphate diphosphorylase, encoded by 1157348.3.2553_5.peg.
- ATP + Thiamin -> AMP + H+ + Thiamine diphosphate in the cytosol. Thiamin Pyrophosphokinase (Ec 2.7.6.2), encoded by Enterococcus_faecalis_B1678__.RAST.CDS.536. KEGG R00619; MetaNetX MNXR104886.
- H2O + Thiamin -> 4-Amino-5-hydroxymethyl-2-methylpyrimidine + 4-Methyl-5-(2-hydroxyethyl)-thiazole + H+ in the cytosol. thiaminase (EC 3.5.99.2), encoded by Enterococcus_faecalis_B1678__.RAST.CDS.3189. MetaNetX MNXR5106.
- 4-Amino-5-hydroxymethyl-2-methylpyrimidine + ATP -> 4-Amino-2-methyl-5-phosphomethylpyrimidine + ADP + H+ in the cytosol. hydroxymethylpyrimidine kinase (ATP) (EC 2.7.1.49), encoded by Enterococcus_faecalis_B1678__.RAST.CDS.3197. MetaNetX MNXR2985.
- 4-Amino-2-methyl-5-phosphomethylpyrimidine + ATP -> 2-Methyl-4-amino-5-hydroxymethylpyrimidine diphosphate + ADP in the cytosol. phosphomethylpyrimidine kinase (EC 2.7.4.7), encoded by 1157348.3.2552_18.peg. MetaNetX MNXR69768.
- 4-Methyl-5-(2-hydroxyethyl)-thiazole + ATP -> 4-Methyl-5-(2-phosphoethyl)-thiazole + ADP + H+ in the cytosol. hydroxyethylthiazole kinase (EC 2.7.1.50), encoded by Enterococcus_faecalis_B1678__.RAST.CDS.3199. MetaNetX MNXR2946.